KBase model GCF_000284295.1: Glycerolipid metabolism
Organism: Actinoplanes missouriensis 431
3 reactions and 29 genes.
The model file names no subsystems; reactions are grouped by the subsystem or pathway that their identifiers have in BiGG, VMH, KEGG or MetaCyc, so a group may be only a fragment of its pathway.

reaction | equation | compartment | EC | gene rule | PMID
rxn00615_c0: ATP:glycerol 3-phosphotransferase | ATP + Glycerol <=> ADP + H+ + Glycerol-3-phosphate | cytosol | 2.7.1.30 | AMIS_RS06365 and AMIS_RS06375 and AMIS_RS28525 and AMIS_RS28540 | -
rxn00763_c0: Glycerol:NAD+ oxidoreductase | NAD + Glycerol <=> NADH + H+ + D-Glyceraldehyde | cytosol | 1.1.1.-, 1.1.1.1, 1.1.1.21 | AMIS_RS21630 and AMIS_RS04480 and AMIS_RS13340 and AMIS_RS16250 and AMIS_RS03680 and AMIS_RS22750 and AMIS_RS35935 and AMIS_RS17715 and AMIS_RS29015 and AMIS_RS10680 and AMIS_RS21215 and AMIS_RS36475 | -
rxn01286_c0: D-Glyceraldehyde:NAD+ oxidoreductase | H2O + NAD + D-Glyceraldehyde => NADH + 2 H+ + Glycerate | cytosol | 1.2.1.3 | AMIS_RS10745 and AMIS_RS16150 and AMIS_RS36855 and AMIS_RS04325 and AMIS_RS11365 and AMIS_RS24675 and AMIS_RS36860 and AMIS_RS40510 and AMIS_RS36480 and AMIS_RS28155 and AMIS_RS28140 and AMIS_RS27610 and AMIS_RS35400 | -

Genes: AMIS_RS06365, AMIS_RS06375, AMIS_RS28525, AMIS_RS28540, AMIS_RS21630, AMIS_RS04480, AMIS_RS13340, AMIS_RS16250, AMIS_RS03680, AMIS_RS22750, AMIS_RS35935, AMIS_RS17715, AMIS_RS29015, AMIS_RS10680, AMIS_RS21215, AMIS_RS36475, AMIS_RS10745, AMIS_RS16150, AMIS_RS36855, AMIS_RS04325, AMIS_RS11365, AMIS_RS24675, AMIS_RS36860, AMIS_RS40510, AMIS_RS36480, AMIS_RS28155, AMIS_RS28140, AMIS_RS27610, AMIS_RS35400